2702.517 (emmamglass/bacterialvaginosis_interactions): Folate biosynthesis
Organism: Gardnerella vaginalis
12 reactions and 8 genes.
The model file names no subsystems; reactions are grouped by the subsystem or pathway that their identifiers have in BiGG, VMH, KEGG or MetaCyc, so a group may be only a fragment of its pathway.
Gene identifiers with a prefix, such as gvg:HMPREF0421_20443, appear to be sequence matches in KEGG and can belong to other species.

1. Dihydroneopterin Aldolase (rxn30368_c), EC 4.1.2.25
   Dihydroneopterin ⇌ Glycolaldehyde + 6-hydroxymethyl dihydropterin  (cytosol)
   Genes: gvg:HMPREF0421_20443 or xya:ET471_03330

2. 2-amino-4-hydroxy-6-hydroxymethyldihydropteridine diphosphokinase (rxn30396_c), EC 2.7.6.3
   6-hydroxymethyl dihydropterin + ATP ⇌ 2-Amino-4-hydroxy-6-hydroxymethyl-7-8-dihydropteridinediphosphate + AMP + 2 H+  (cytosol)
   Genes: gvg:HMPREF0421_20443 or gva:HMPREF0424_0664 or xya:ET471_03330

3. (2-amino-4-hydroxy-7,8-dihydropteridin-6-yl)methyl-diphosphate:4-aminobenzoate 2-amino-4-hydroxydihydropteridine-6-methenyltransferase (rxn30380_c), EC 2.5.1.15
   ABEE + 2-Amino-4-hydroxy-6-hydroxymethyl-7-8-dihydropteridinediphosphate → Dihydropteroate + PPi  (cytosol)
   Genes: gva:HMPREF0424_0665

4. 2-Amino-4-hydroxy-6-hydroxymethyl-7,8-dihydropteridine:4- (rxn30369_c), EC 2.5.1.15
   ABEE + 6-hydroxymethyl dihydropterin ⇌ H2O + Dihydropteroate  (cytosol)
   Genes: gva:HMPREF0424_0665

5. 7,8-dihydrofolate synthetase (rxn19488_c), EC 6.3.2.12, 6.3.2.17
   ATP + L-Glutamate + Dihydropteroate → ADP + Phosphate + H+ + Dihydrofolate  (cytosol)
   Genes: gva:HMPREF0424_0464

6. Aminodeoxychorismate Synthase (rxn20499_c), EC 2.6.1.85
   Chorismate + L-Glutamine ⇌ ADC + L-Glutamate  (cytosol)
   Genes: rha:RHA1_ro06665

7. 4-amino-4-deoxychorismate pyruvate-lyase (rxn03841_c), EC 4.1.3.38
   ADC → Pyruvate + H+ + ABEE  (cytosol)

8. Molybdenum Cofactor Biosynthesis Protein 1 (rxn24829_c), EC 4.1.99.18
   H2O + GTP → 8-amino-2,12,12-trihydroxy-4,4a,5a,6,9,10,11,11a,12,12a-decahydro-[1,3,2]dioxaphosphinino[4',5':5,6]pyrano[3,2-g]pteridine 2-oxide + PPi + H+  (cytosol)
   Genes: mtuh:I917_06110

9. Gtp 8,9-Hydrolase (rxn00302_c), EC 3.5.4.16
   H2O + GTP → Formamidopyrimidine nucleoside triphosphate + H+  (cytosol)
   Genes: fmo:C4N19_01830

10. Formamidopyrimidine Nucleoside Triphosphate Amidohydrolase (rxn03419_c), EC 3.5.4.16
   H2O + Formamidopyrimidine nucleoside triphosphate ⇌ 2,5-Diaminopyrimidine nucleoside triphosphate + Formate + H+  (cytosol)
   Genes: fmo:C4N19_01830

11. 2,5-Diaminopyrimidine Nucleoside Triphosphate Mutase (rxn03421_c), EC 3.5.4.16
   2,5-Diaminopyrimidine nucleoside triphosphate ⇌ 2,5-Diamino-6-(5'-triphosphoryl-3',4'-trihydroxy-2'-oxopentyl)- amino-4-oxopyrimidine  (cytosol)
   Genes: fmo:C4N19_01830

12. 2-Amino-4-Hydroxy-6-(Erythro-1,2,3-Trihydroxypropyl) Dihydropteridine Triphosphate Hydrolase (rxn03174_c), EC 3.5.4.16
   2,5-Diamino-6-(5'-triphosphoryl-3',4'-trihydroxy-2'-oxopentyl)- amino-4-oxopyrimidine → 7,8-Dihydroneopterin 3'-triphosphate + H2O  (cytosol)
   Genes: fmo:C4N19_01830